Fatty acid degradation - Alteromonas mediterranea DE
KEGG pathway amc00071
Organism: Alteromonas mediterranea DE (Prokaryotes > Bacteria > other Gammaproteobacteria > Alteromonas)
The steps and any description are KEGG's general ones. This genome's genes are matched to them by orthology.
Only part of this genome's gene assignments is listed here.
Class: Metabolism > Lipid metabolism

[beta-Oxidation (module M00087, complete in this genome)]
1. Palmitoyl-CoA => trans-Hexadec-2-enoyl-CoA. Reaction R01279.
2. trans-Hexadec-2-enoyl-CoA <=> (S)-3-Hydroxyhexadecanoyl-CoA. (S)-3-Hydroxyhexadecanoyl-CoA <=> trans-Hexadec-2-enoyl-CoA + H2O (R04738, EC 4.2.1.17). Catalysed by 3-hydroxyacyl-CoA dehydrogenase / enoyl-CoA hydratase / 3-hydroxybutyryl-CoA epimerase: fadJ (MADE_000001020935); 3-hydroxyacyl-CoA dehydrogenase / enoyl-CoA hydratase / 3-hydroxybutyryl-CoA epimerase / enoyl-CoA isomerase: fadB (MADE_1003310).
3. (S)-3-Hydroxyhexadecanoyl-CoA <=> 3-Oxopalmitoyl-CoA. (S)-3-Hydroxyhexadecanoyl-CoA + NAD+ <=> 3-Oxopalmitoyl-CoA + NADH + H+ (R04737, EC 1.1.1.35). Catalysed by 3-hydroxyacyl-CoA dehydrogenase / enoyl-CoA hydratase / 3-hydroxybutyryl-CoA epimerase: fadJ; 3-hydroxyacyl-CoA dehydrogenase / enoyl-CoA hydratase / 3-hydroxybutyryl-CoA epimerase / enoyl-CoA isomerase: fadB.
4. 3-Oxopalmitoyl-CoA <=> Tetradecanoyl-CoA + Acetyl-CoA. Reaction R03991.
5. Tetradecanoyl-CoA => trans-Tetradec-2-enoyl-CoA. Reaction R03990.
6. trans-Tetradec-2-enoyl-CoA <=> (S)-3-Hydroxytetradecanoyl-CoA. (S)-3-Hydroxytetradecanoyl-CoA <=> trans-Tetradec-2-enoyl-CoA + H2O (R04740, EC 4.2.1.17). Catalysed by 3-hydroxyacyl-CoA dehydrogenase / enoyl-CoA hydratase / 3-hydroxybutyryl-CoA epimerase: fadJ; 3-hydroxyacyl-CoA dehydrogenase / enoyl-CoA hydratase / 3-hydroxybutyryl-CoA epimerase / enoyl-CoA isomerase: fadB.
7. (S)-3-Hydroxytetradecanoyl-CoA <=> 3-Oxotetradecanoyl-CoA. (S)-3-Hydroxytetradecanoyl-CoA + NAD+ <=> 3-Oxotetradecanoyl-CoA + NADH (R04739, EC 1.1.1.35). Catalysed by 3-hydroxyacyl-CoA dehydrogenase / enoyl-CoA hydratase / 3-hydroxybutyryl-CoA epimerase: fadJ; 3-hydroxyacyl-CoA dehydrogenase / enoyl-CoA hydratase / 3-hydroxybutyryl-CoA epimerase / enoyl-CoA isomerase: fadB.
8. 3-Oxotetradecanoyl-CoA <=> Lauroyl-CoA + Acetyl-CoA. Reaction R03858.
9. Lauroyl-CoA => 2-trans-Dodecenoyl-CoA. Reaction R03857.
10. 2-trans-Dodecenoyl-CoA <=> (S)-3-Hydroxydodecanoyl-CoA. (S)-3-Hydroxydodecanoyl-CoA <=> 2-trans-Dodecenoyl-CoA + H2O (R04170, EC 4.2.1.17). Catalysed by 3-hydroxyacyl-CoA dehydrogenase / enoyl-CoA hydratase / 3-hydroxybutyryl-CoA epimerase: fadJ; 3-hydroxyacyl-CoA dehydrogenase / enoyl-CoA hydratase / 3-hydroxybutyryl-CoA epimerase / enoyl-CoA isomerase: fadB.
11. (S)-3-Hydroxydodecanoyl-CoA <=> 3-Oxododecanoyl-CoA. (S)-3-Hydroxydodecanoyl-CoA + NAD+ <=> 3-Oxododecanoyl-CoA + NADH + H+ (R04741, EC 1.1.1.35). Catalysed by 3-hydroxyacyl-CoA dehydrogenase / enoyl-CoA hydratase / 3-hydroxybutyryl-CoA epimerase: fadJ; 3-hydroxyacyl-CoA dehydrogenase / enoyl-CoA hydratase / 3-hydroxybutyryl-CoA epimerase / enoyl-CoA isomerase: fadB.
12. 3-Oxododecanoyl-CoA <=> Decanoyl-CoA + Acetyl-CoA. Reaction R04742.
13. Decanoyl-CoA => trans-Dec-2-enoyl-CoA. Reaction R04754.
14. trans-Dec-2-enoyl-CoA <=> (S)-Hydroxydecanoyl-CoA. (S)-Hydroxydecanoyl-CoA <=> trans-Dec-2-enoyl-CoA + H2O (R04744, EC 4.2.1.17). Catalysed by 3-hydroxyacyl-CoA dehydrogenase / enoyl-CoA hydratase / 3-hydroxybutyryl-CoA epimerase: fadJ; 3-hydroxyacyl-CoA dehydrogenase / enoyl-CoA hydratase / 3-hydroxybutyryl-CoA epimerase / enoyl-CoA isomerase: fadB.
15. (S)-Hydroxydecanoyl-CoA <=> 3-Oxodecanoyl-CoA. Reaction R04743.
16. 3-Oxodecanoyl-CoA <=> Octanoyl-CoA + Acetyl-CoA. Reaction R03778.
17. Octanoyl-CoA => trans-Oct-2-enoyl-CoA. Reaction R03777.
18. trans-Oct-2-enoyl-CoA <=> (S)-3-Hydroxyoctanoyl-CoA. (S)-3-Hydroxyoctanoyl-CoA <=> trans-Oct-2-enoyl-CoA + H2O (R04746, EC 4.2.1.17). Catalysed by 3-hydroxyacyl-CoA dehydrogenase / enoyl-CoA hydratase / 3-hydroxybutyryl-CoA epimerase: fadJ; 3-hydroxyacyl-CoA dehydrogenase / enoyl-CoA hydratase / 3-hydroxybutyryl-CoA epimerase / enoyl-CoA isomerase: fadB.
19. (S)-3-Hydroxyoctanoyl-CoA <=> 3-Oxooctanoyl-CoA. (S)-3-Hydroxyoctanoyl-CoA + NAD+ <=> 3-Oxooctanoyl-CoA + NADH + H+ (R04745, EC 1.1.1.35). Catalysed by 3-hydroxyacyl-CoA dehydrogenase / enoyl-CoA hydratase / 3-hydroxybutyryl-CoA epimerase: fadJ; 3-hydroxyacyl-CoA dehydrogenase / enoyl-CoA hydratase / 3-hydroxybutyryl-CoA epimerase / enoyl-CoA isomerase: fadB.
20. 3-Oxooctanoyl-CoA <=> Hexanoyl-CoA + Acetyl-CoA. Reaction R04747.
21. Hexanoyl-CoA => trans-Hex-2-enoyl-CoA. Reaction R04751.
22. trans-Hex-2-enoyl-CoA <=> (S)-Hydroxyhexanoyl-CoA. (S)-Hydroxyhexanoyl-CoA <=> trans-Hex-2-enoyl-CoA + H2O (R04749, EC 4.2.1.17). Catalysed by 3-hydroxyacyl-CoA dehydrogenase / enoyl-CoA hydratase / 3-hydroxybutyryl-CoA epimerase: fadJ; 3-hydroxyacyl-CoA dehydrogenase / enoyl-CoA hydratase / 3-hydroxybutyryl-CoA epimerase / enoyl-CoA isomerase: fadB.
23. (S)-Hydroxyhexanoyl-CoA <=> 3-Oxohexanoyl-CoA. (S)-Hydroxyhexanoyl-CoA + NAD+ <=> 3-Oxohexanoyl-CoA + NADH + H+ (R04748, EC 1.1.1.35). Catalysed by 3-hydroxyacyl-CoA dehydrogenase / enoyl-CoA hydratase / 3-hydroxybutyryl-CoA epimerase: fadJ; 3-hydroxyacyl-CoA dehydrogenase / enoyl-CoA hydratase / 3-hydroxybutyryl-CoA epimerase / enoyl-CoA isomerase: fadB.
24. 3-Oxohexanoyl-CoA <=> Butanoyl-CoA + Acetyl-CoA. Acetyl-CoA + Butanoyl-CoA <=> CoA + 3-Oxohexanoyl-CoA (R01177, EC 2.3.1.9). Catalysed by acetyl-CoA C-acetyltransferase: MADE_1008455, MADE_1008785.
25. Butanoyl-CoA => Crotonoyl-CoA. Reaction R01175.
26. Crotonoyl-CoA <=> (S)-3-Hydroxybutanoyl-CoA. (S)-3-Hydroxybutanoyl-CoA <=> Crotonoyl-CoA + H2O (R03026, EC 4.2.1.17). Catalysed by 3-hydroxyacyl-CoA dehydrogenase / enoyl-CoA hydratase / 3-hydroxybutyryl-CoA epimerase: fadJ; 3-hydroxyacyl-CoA dehydrogenase / enoyl-CoA hydratase / 3-hydroxybutyryl-CoA epimerase / enoyl-CoA isomerase: fadB.
27. (S)-3-Hydroxybutanoyl-CoA <=> Acetoacetyl-CoA. (S)-3-Hydroxybutanoyl-CoA + NAD+ <=> Acetoacetyl-CoA + NADH + H+ (R01975, EC 1.1.1.35). Catalysed by 3-hydroxyacyl-CoA dehydrogenase / enoyl-CoA hydratase / 3-hydroxybutyryl-CoA epimerase: fadJ; 3-hydroxyacyl-CoA dehydrogenase / enoyl-CoA hydratase / 3-hydroxybutyryl-CoA epimerase / enoyl-CoA isomerase: fadB.
28. Acetoacetyl-CoA <=> Acetyl-CoA. 2 Acetyl-CoA <=> CoA + Acetoacetyl-CoA (R00238, EC 2.3.1.9). Catalysed by acetyl-CoA C-acetyltransferase: MADE_1008455, MADE_1008785.

[Further reactions]
* Hexadecanoic acid <=> Palmitoyl-CoA. ATP + Hexadecanoic acid + CoA <=> AMP + Palmitoyl-CoA + Diphosphate (R01280, EC 6.2.1.3). Catalysed by long-chain-fatty-acid---CoA ligase: MADE_1003915, MADE_1011955, MADE_1012210, MADE_1013650.
* (S)-3-Hydroxybutanoyl-CoA <=> (R)-3-Hydroxybutanoyl-CoA (R03276, EC 5.1.2.3). Catalysed by 3-hydroxyacyl-CoA dehydrogenase / enoyl-CoA hydratase / 3-hydroxybutyryl-CoA epimerase: fadJ; 3-hydroxyacyl-CoA dehydrogenase / enoyl-CoA hydratase / 3-hydroxybutyryl-CoA epimerase / enoyl-CoA isomerase: fadB.
* cis,cis-3,6-Dodecadienoyl-CoA <=> trans,cis-Lauro-2,6-dienoyl-CoA (R04756, EC 5.3.3.8). Catalysed by 3-hydroxyacyl-CoA dehydrogenase / enoyl-CoA hydratase / 3-hydroxybutyryl-CoA epimerase / enoyl-CoA isomerase: fadB.
* Aldehyde <=> Fatty acid. Aldehyde + NAD+ + H2O <=> Fatty acid + NADH + H+ (R00631, EC 1.2.1.3). Catalysed by aldehyde dehydrogenase (NAD+): MADE_1002940.

[Modules complete in this genome]
* beta-Oxidation, acyl-CoA synthesis (M00086)
* beta-Oxidation (M00087)
